NL_bin_10_pep (JianfengLiu1/Biohydrogen_GEMs_iMeta): Pentose phosphate pathway
Organism: an organism or community that the file does not name
8 reactions and 7 genes.
The model file names no subsystems; reactions are grouped by the subsystem or pathway that their identifiers have in BiGG, VMH, KEGG or MetaCyc, so a group may be only a fragment of its pathway.

1. Sedoheptulose 1,7-bisphosphate D-glyceraldehyde-3-phosphate-lyase (FBA3), EC 4.1.2.13
   Sedoheptulose 1,7-bisphosphate <=> Dihydroxyacetone phosphate + D-Erythrose 4-phosphate  (cytosol)
   Genes: NL_bin_10_GM000157

2. Transaldolase (TALA), EC 2.2.1.2
   Glyceraldehyde 3-phosphate + Sedoheptulose 7-phosphate <=> D-Erythrose 4-phosphate + D-Fructose 6-phosphate  (cytosol)
   Genes: NL_bin_10_GM001610

3. Transketolase (TKT2), EC 2.2.1.1
   D-Erythrose 4-phosphate + D-Xylulose 5-phosphate <=> D-Fructose 6-phosphate + Glyceraldehyde 3-phosphate  (cytosol)
   Genes: NL_bin_10_GM001651 or NL_bin_10_GM001653 or (NL_bin_10_GM001651 and NL_bin_10_GM001653)

4. Transketolase (TKT1), EC 2.2.1.1
   Alpha-D-Ribose 5-phosphate + D-Xylulose 5-phosphate <=> Glyceraldehyde 3-phosphate + Sedoheptulose 7-phosphate  (cytosol)
   Genes: NL_bin_10_GM001651 or NL_bin_10_GM001653 or (NL_bin_10_GM001651 and NL_bin_10_GM001653)

5. Glucose 6 phosphate isomerase (G6PI), EC 5.1.3.15, 5.3.1.9
   D-Glucose 6-phosphate <=> Beta D glucose 6 phosphate  (cytosol)
   Genes: NL_bin_10_GM000488

6. PPM2_2
   2-deoxy-alpha-D-ribose 1-phosphate => 2-Deoxy-D-ribose 5-phosphate + 2 H+  (cytosol)

7. Ribose-5-phosphate isomerase (RPI), EC 5.3.1.6
   Alpha-D-Ribose 5-phosphate <=> D-Ribulose 5-phosphate  (cytosol)
   Genes: NL_bin_10_GM000086

8. Ribulose 5-phosphate 3-epimerase (RPE), EC 5.1.3.1
   D-Ribulose 5-phosphate <=> D-Xylulose 5-phosphate  (cytosol)
   Genes: NL_bin_10_GM001926